Cardiolipin Biosynthesis CL(i-13:0/18:2(9Z,11Z)/i-19:0/i-19:0) (SMP0055185, PW056093)

Organism: Homo sapiens
Category: Disease

Description
Cardiolipin (CL) is an important component of the inner mitochondrial membrane where it constitutes about 20% of the total lipid composition. It is essential for the optimal function of numerous enzymes that are involved in mitochondrial energy metabolism. (Wikipedia) Cardiolipin biosynthesis occurs mainly in the mitochondria, but there also exists an alternative synthesis route for CDP-diacylglycerol that takes place in the endoplasmic reticulum. This second route may supplement this pathway. All membrane-localized enzymes are coloured dark green in the image. First, dihydroxyacetone phosphate (or glycerone phosphate) from glycolysis is used by the cytosolic enzyme glycerol-3-phosphate dehydrogenase [NAD(+)] to synthesize sn-glycerol 3-phosphate. Second, the mitochondrial outer membrane enzyme glycerol-3-phosphate acyltransferase esterifies an acyl-group to the sn-1 position of sn-glycerol 3-phosphate to form 1-acyl-sn-glycerol 3-phosphate (lysophosphatidic acid or LPA). Third, the enzyme 1-acyl-sn-glycerol-3-phosphate acyltransferase converts LPA into phosphatidic acid (PA or 1,2-diacyl-sn-glycerol 3-phosphate) by esterifying an acyl-group to the sn-2 position of the glycerol backbone. PA is then transferred to the inner mitochondrial membrane to continue cardiolipin synthesis. Fourth, magnesium-dependent phosphatidate cytidylyltransferase catalyzes the conversion of PA into CDP-diacylglycerol. Fifth, CDP-diacylglycerol--glycerol-3-phosphate 3-phosphatidyltransferase synthesizes phosphatidylglycerophosphate (PGP). Sixth, phosphatidylglycerophosphatase and protein-tyrosine phosphatase dephosphorylates PGP to form phosphatidylglycerol (PG). Last, cardiolipin synthase catalyzes the synthesis of cardiolipin by transferring a phosphatidyl group from a second CDP-diacylglycerol to PG. It requires a divalent metal cation cofactor. Newly synthesized cardiolipins undergo remodeling, a process carried out by the enzyme tafazzin. A mutated tafazzin gene disrupts this post-synthetic remodeling and causes Barth syndrome (BTHS), an X-linked human disease (PMID: 16973164). BTHS patients seem to lack acyl specificity and consequently, many potential cardiolipin species can exist (PMID: 16226238).

Reactions and transport
1. NADH + Dihydroxyacetone phosphate + Hydrogen Ion => NAD + Glycerol 3-phosphate; catalyst: Glycerol-3-phosphate dehydrogenase [NAD(+)], cytoplasmic (GPD1)
2. Isotridecanoyl-CoA + Glycerol 3-phosphate => Coenzyme A + LPA(i-13:0/0:0); catalyst: Glycerol-3-phosphate acyltransferase 1, mitochondrial (GPAM)
3. LPA(i-13:0/0:0) + (9Z,11Z)-Octadecadienoyl-CoA => PA(i-13:0/18:2(9Z,11Z)) + Coenzyme A; catalyst: 1-acyl-sn-glycerol-3-phosphate acyltransferase epsilon (AGPAT5)
4. PA(i-13:0/18:2(9Z,11Z)) + Cytidine triphosphate => CDP-DG(i-13:0/18:2(9Z,11Z)) + Pyrophosphate; catalyst: Phosphatidate cytidylyltransferase 2 (CDS2); EC 2.7.7.41
5. CDP-DG(i-13:0/18:2(9Z,11Z)) + Glycerol 3-phosphate => Cytidine monophosphate + PGP(i-13:0/18:2(9Z,11Z)); catalyst: CDP-diacylglycerol--glycerol-3-phosphate 3-phosphatidyltransferase, mitochondrial (PGS1); EC 2.7.8.5
6. Water + PGP(i-13:0/18:2(9Z,11Z)) => PG(i-13:0/18:2(9Z,11Z)) + Phosphate; catalyst: Phosphatidylglycerophosphatase and protein-tyrosine phosphatase 1 (PTPMT1)
7. PG(i-13:0/18:2(9Z,11Z)) + CDP-DG(i-19:0/i-19:0) => Cytidine monophosphate + CL(i-13:0/18:2(9Z,11Z)/i-19:0/i-19:0); catalyst: Cardiolipin synthase (CRLS1)

Linked pathways
Glycolysis via Dihydroxyacetone phosphate

Proteins
Phosphatidate cytidylyltransferase 2 (CDS2, O95674); Cardiolipin synthase (CRLS1, Q9UJA2); CDP-diacylglycerol--glycerol-3-phosphate 3-phosphatidyltransferase, mitochondrial (PGS1, Q32NB8); Glycerol-3-phosphate acyltransferase 1, mitochondrial (GPAM, Q9HCL2); Glycerol-3-phosphate dehydrogenase [NAD(+)], cytoplasmic (GPD1, P21695); Phosphatidylglycerophosphatase and protein-tyrosine phosphatase 1 (PTPMT1, Q8WUK0); 1-acyl-sn-glycerol-3-phosphate acyltransferase epsilon (AGPAT5, Q9NUQ2)

Metabolites
(9Z,11Z)-Octadecadienoyl-CoA; CDP-DG(i-13:0/18:2(9Z,11Z)); CDP-DG(i-19:0/i-19:0); CL(i-13:0/18:2(9Z,11Z)/i-19:0/i-19:0); Coenzyme A; Cytidine monophosphate; Cytidine triphosphate; Dihydroxyacetone phosphate; Glycerol 3-phosphate; Hydrogen Ion; Isotridecanoyl-CoA; LPA(i-13:0/0:0); NAD; NADH; PA(i-13:0/18:2(9Z,11Z)); PG(i-13:0/18:2(9Z,11Z)); PGP(i-13:0/18:2(9Z,11Z)); Phosphate; Pyrophosphate; Water

References
PMID 16678169, PMID 21173190, PMID 22409430, PMID 18238778, PMID 16460752, PMID 24549054, PMID 7772607, PMID 14702039, PMID 17974005